NAD biosynthesis from 2-amino-3-carboxymuconate semialdehyde in an organism or community that the file does not name
Subsystem of 376_genome (pavan-kumar-s/community_modelling), a genome-scale metabolic model of an organism or community that the file does not name. It holds 5 reactions and 3 genes.

- ATP + Nicotinamide ribonucleotide ⇌ NAD + PPi in the cytosol. ATP:nicotinamide-nucleotide adenylyltransferase (EC 2.7.7.18), encoded by NODE_7_37146_36625.
- H+ + PRPP + Quinolinate → CO2 + PPi + Nicotinate ribonucleotide in the cytosol. Nicotinate-nucleotide:pyrophosphate phosphoribosyltransferase (carboxylating) (EC 2.4.2.19), encoded by NODE_5_410939_411751.
- ATP + Nicotinate ribonucleotide ⇌ PPi + Deamido-NAD in the cytosol. ATP:nicotinamide-nucleotide adenylyltransferase (EC 2.7.7.18), encoded by NODE_7_37146_36625.
- ATP + NH3 + Deamido-NAD → 2 H+ + NAD + AMP + PPi in the cytosol. deamido-NAD+:ammonia ligase (AMP-forming) (EC 6.3.5.1), encoded by NODE_2_138411_140324.
- H2O + ATP + L-Glutamine + Deamido-NAD → 2 H+ + NAD + L-Glutamate + AMP + PPi in the cytosol. Deamido-NAD+:L-glutamine amido-ligase (AMP-forming) (EC 6.3.5.1), encoded by NODE_2_138411_140324.

Genes: NODE_7_37146_36625, NODE_2_138411_140324, NODE_5_410939_411751